Integrated stress response (ISR) signaling pathway - Ehrlichia chaffeensis Heartland
KEGG pathway echa04156
Organism: Ehrlichia chaffeensis Heartland (Prokaryotes > Bacteria > Alphaproteobacteria > Ehrlichia)
Projected from a reference pathway through KEGG orthologs, so not all of it need apply to this organism.
Class: Cellular Processes > Cell growth and death

[Genes]
- ECHHL_0756: histidine kinase-, DNA gyrase B-, and HSP90-like ATPase family protein [K04079]
- ECHHL_0595: tRNA-Met [K14230]
- ECHHL_0603: tRNA-Met [K14230]
- ECHHL_0662: tRNA-Met [K14230]
- ECHHL_0795: tRNA-Met [K14230]
- dnaK (ECHHL_0407): chaperone protein DnaK [K04043]
- groL (ECHHL_0309): chaperonin GroL [K04077; EC 5.6.1.7]
